One subsystem of IAI1 (PaulineGHG/aucomana), a genome-scale metabolic model of an organism or community that the file does not name: 3 reactions and 7 genes.

1. phosphatidylglycerophosphate synthetase
   a CDP-diacylglycerol + sn-glycerol 3-phosphate -> CMP + 1-(3-sn-phosphatidyl)-sn-glycerol 3-phosphate + H+  (cytosol)
   Genes: (ECIAI1_1403) or (ECIAI1_1819) or (ECIAI1_1996)

2. phosphatidylglycerophosphatase A
   1-(3-sn-phosphatidyl)-sn-glycerol 3-phosphate + H2O -> an L-1-phosphatidyl-sn-glycerol + phosphate  (cytosol)
   Genes: (ECIAI1_1301) or (ECIAI1_0418) or (ECIAI1_2256)

3. cardiolipin synthase 1
   2 an L-1-phosphatidyl-sn-glycerol -> a cardiolipin + glycerol  (cytosol)
   Genes: ECIAI1_1268

Subsystem: cardiolipin biosynthesis I